seleno-amino acid biosynthesis (plants) in an organism or community that the file does not name
Subsystem of ec042 (PaulineGHG/aucomana), a genome-scale metabolic model of an organism or community that the file does not name. It holds 3 reactions and 5 genes.

1. 5-methyltetrahydropteroyltriglutamate- homocysteine methyltransferase
   seleno-L-homocysteine + 5-methyltetrahydropteroyl tri-L-glutamate => L-selenomethionine + tetrahydropteroyl tri-L-glutamate  (cytosol)
   Genes: EC042_4209

2. serine acetyltransferase
   L-serine + acetyl-CoA => O-acetyl-L-serine + CoA  (cytosol)
   Genes: EC042_3917

3. cysteine synthase A
   O-acetyl-L-serine + hydrogen selenide => L-selenocysteine + acetate + H+  (cytosol)
   Genes: (EC042_2623) or (EC042_2630) or (EC042_2718)

Genes: EC042_2623, EC042_2630, EC042_2718, EC042_4209, EC042_3917